One subsystem of kegg_model (ArnaudBelcour/kegg2bipartitegraph), a genome-scale metabolic model of an organism or community that the file does not name: 6 reactions and 8 genes.

reaction | equation | compartment | EC | gene rule | PMID
(R)-2,3-dihydroxy-3-methylpentanoate:NADP+ oxidoreductase (isomerizing) | (R)-2,3-Dihydroxy-3-methylpentanoate + NADP+ → (R)-3-Hydroxy-3-methyl-2-oxopentanoate + NADPH + H+ | cytosol | - | K00053 | -
L-threonine ammonia-lyase (2-oxobutanoate-forming) | L-Threonine → 2-Oxobutanoate + Ammonia | cytosol | - | K01754 or K17989 | -
pyruvate:2-oxobutanoate acetaldehydetransferase (decarboxylating) | Pyruvate + 2-Oxobutanoate → (S)-2-Aceto-2-hydroxybutanoate + CO2 | cytosol | - | K01652 or K01653 or K11258 | -
(S)-2-aceto-2-hydroxybutanoate:NADP+ oxidoreductase (isomerizing) | (S)-2-Aceto-2-hydroxybutanoate → (R)-3-Hydroxy-3-methyl-2-oxopentanoate | cytosol | - | K00053 | -
L-isoleucine:2-oxoglutarate aminotransferase | L-Isoleucine + 2-Oxoglutarate → (S)-3-Methyl-2-oxopentanoic acid + L-Glutamate | cytosol | - | K00826 | -
(R)-2,3-dihydroxy-3-methylpentanoate hydro-lyase | (R)-2,3-Dihydroxy-3-methylpentanoate → (S)-3-Methyl-2-oxopentanoic acid + H2O | cytosol | - | K01687 | -

Genes: K00053, K01652, K01653, K11258, K01754, K17989, K00826, K01687

Subsystem: Isoleucine biosynthesis, threonine => 2-oxobutanoate => isoleucine